Sphingolipid metabolism - Yersinia pseudotuberculosis 1
KEGG pathway ypc00600
Organism: Yersinia pseudotuberculosis 1 (Prokaryotes > Bacteria > Enterobacteria > Yersinia)
Projected from a reference pathway through KEGG orthologs, so not all of it need apply to this organism.
Class: Metabolism > Lipid metabolism

Reactions:
  Digalactosylceramide => Galactosylceramide. Digalactosylceramide + H2O <=> Galactosylceramide + D-Galactose (R04019, EC 3.2.1.22). Catalysed by alpha-galactosidase: rafA (BZ23_1233).
  Sulfatide => Galactosylceramide. Sulfatide + H2O <=> Galactosylceramide + Sulfate (R04856, EC 3.1.6.1). Catalysed by arylsulfatase: BZ23_2682.
  Lactosylceramide => Glucosylceramide. Lactosylceramide + H2O <=> Glucosylceramide + D-Galactose (R03355, EC 3.2.1.23). Catalysed by beta-galactosidase: BZ23_1991.
  Gangliotriaosylceramide-II3 sulfate => Lactosylceramide sulfate. Gangliotriaosylceramide-II3 sulfate + H2O <=> Lactosylceramide sulfate + N-Acetyl-D-galactosamine (R12963, EC 3.2.1.52). Catalysed by hexosaminidase: chb (BZ23_657).
  Globoside => alpha-D-Galactosyl-(1->4)-beta-D-galactosyl-(1->4)-beta-D-glucosyl-(1<->1)-ceramide. alpha-D-Galactosyl-(1->4)-beta-D-galactosyl-(1->4)-beta-D-glucosyl-(1<->1)-ceramide + N-Acetyl-D-galactosamine <=> Globoside + H2O (R04184, EC 3.2.1.52). Catalysed by hexosaminidase: chb.
  alpha-D-Galactosyl-(1->4)-beta-D-galactosyl-(1->4)-beta-D-glucosyl-(1<->1)-ceramide => Lactosylceramide. alpha-D-Galactosyl-(1->4)-beta-D-galactosyl-(1->4)-beta-D-glucosyl-(1<->1)-ceramide + H2O <=> D-Galactose + Lactosylceramide (R03618, EC 3.2.1.22). Catalysed by alpha-galactosidase: rafA.
  N-Acetyl-D-galactosaminyl-(N-acetylneuraminyl)-D-galactosyl-D-glucosylceramide => GM3. N-Acetyl-D-galactosaminyl-(N-acetylneuraminyl)-D-galactosyl-D-glucosylceramide + H2O <=> GM3 + N-Acetyl-D-galactosamine (R04586, EC 3.2.1.52). Catalysed by hexosaminidase: chb.
  GA2 => Lactosylceramide. GA2 + H2O <=> Lactosylceramide + N-Acetyl-D-galactosamine (R03492, EC 3.2.1.52). Catalysed by hexosaminidase: chb.
